KBase model GCF_000016065.1: Lipopolysaccharide biosynthesis
Organism: Shewanella loihica PV-4
18 reactions and 13 genes.
The model file names no subsystems; reactions are grouped by the subsystem or pathway that their identifiers have in BiGG, VMH, KEGG or MetaCyc, so a group may be only a fragment of its pathway.

- H2O + Phosphoenolpyruvate + D-Arabinose5-phosphate -> Phosphate + 3-Deoxy-D-manno-octulosonate8-phosphate in the cytosol. phosphoenolpyruvate:D-arabinose-5-phosphate C-(1-carboxyvinyl)transferase (phosphate-hydrolysing, 2-carboxy-2-oxoethyl-forming) (EC 2.5.1.55, 4.1.2.16), encoded by SHEW_RS14985.
- H2O + 3-Deoxy-D-manno-octulosonate8-phosphate -> Phosphate + KDO in the cytosol. 3-Deoxy-D-manno-octulosonate-8-phosphate 8-phosphohydrolase (EC 3.1.3.45), encoded by SHEW_RS17110.
- CTP + KDO -> PPi + H+ + CMP-KDO in the cytosol. CTP:3-deoxy-D-manno-octulosonate cytidylyltransferase (EC 2.7.7.38), encoded by SHEW_RS09605.
- CMP-KDO + Lipid IV(A) -> CMP + H+ + KDO-lipid IV(A) in the cytosol. CMP-3-deoxy-D-manno-oct-2-ulosonate:lipid IVA 3-deoxy-D-manno-oct-2-ulosonate transferase (EC 2.4.99.12), no gene assigned.
- CMP-KDO + KDO-lipid IV(A) -> CMP + H+ + kdo2-lipid iva in the cytosol. CMP-3-deoxy-D-manno-oct-2-ulosonate:(KDO)-lipid IVA 3-deoxy-D-manno-oct-2-ulosonate transferase (EC 2.4.99.13), no gene assigned.
- kdo2-lipid iva + Dodecanoyl-ACP -> Lauroyl-KDO2-lipid IV(A) + ACP in the cytosol. Endotoxin Synthesis (lauroyl transferase) (EC 2.3.1.-, 2.3.1.241), encoded by SHEW_RS03380 and SHEW_RS11470.
- Lauroyl-KDO2-lipid IV(A) + Myristoyl-ACP -> kdo2-lipid a + ACP in the cytosol. Endotoxin Synthesis (myristoyl transferase) (EC 2.3.1.-), no gene assigned.
- UDP-N-acetylglucosamine + H+ + HMA -> UDP-3-O-(beta-hydroxymyristoyl)-N-acetylglucosamine + ACP in the cytosol. (R)-3-Hydroxytetradecanoly-[acyl-carrier-protein]:UDP-N-acetyl-glucosamine 3-O-(3-hydroxytetradecanoyl)transferase (EC 2.3.1.129), encoded by SHEW_RS13575.
- H2O + UDP-3-O-(beta-hydroxymyristoyl)-N-acetylglucosamine <-> Acetate + UDP-3-O-(beta-hydroxymyristoyl)-D-glucosamine in the cytosol. UDP-3-O-[(3R)-3-hydroxymyristoyl]-N-acetylglucosamine amidohydrolase (EC 3.5.1.108), encoded by SHEW_RS17885.
- UDP-3-O-(beta-hydroxymyristoyl)-D-glucosamine + HMA -> UDP-2,3-bis(3-hydroxytetradecanoyl)glucosamine + ACP in the cytosol. (3R)-3-hydroxymyristoyl-[acyl-carrier protein]:UDP-3-O-[(3R)-3-hydroxymyristoyl]-alpha-D-glucosamine N-acetyltransferase (EC 2.3.1.191), encoded by SHEW_RS13585.
- UDP-2,3-bis(3-hydroxytetradecanoyl)glucosamine + Lipid X <-> UDP + Lipid A disaccharide in the cytosol. UDP-2,3-bis(3-hydroxytetradecanoyl)glucosamine:2,3-bis-(3-hydroxytetradecanoyl)-alpha-D-glucosaminyl-1-phosphate 2,3-bis(3-hydroxytetradecanoyl)-glucosaminyltransferase (EC 2.4.1.182), encoded by SHEW_RS13570.
- ATP + Lipid A disaccharide <-> ADP + H+ + Lipid IV(A) in the cytosol. ATP:2,3,2',3'-tetrakis(3-hydroxytetradecanoyl)-D-glucosaminyl-beta-D-1,6-glucosaminyl-alpha-phosphate 4-O'-phosphotransferase (EC 2.7.1.130), encoded by SHEW_RS08495.
- H2O + UDP-2,3-bis(3-hydroxytetradecanoyl)glucosamine -> 2 H+ + UMP + Lipid X in the cytosol. UDP-2,3-bis[(3R)-3-hydroxymyristoyl]-alpha-D-glucosamine 2,3-bis[(3R)-3-hydroxymyristoyl]-beta-D-glucosaminyl 1-phosphate phosphohydrolase (EC 3.6.1.54), encoded by SHEW_RS13010.
- Sedoheptulose7-phosphate -> D-Glycero-D-manno-heptose7-phosphate in the cytosol. D-glycero-beta-D-manno-heptose-7-phosphate aldose-ketose-isomerase (EC 5.3.1.28), no gene assigned.
- ATP + D-Glycero-D-manno-heptose7-phosphate -> ADP + H+ + D-Glycero-D-manno-heptose1-7-bisphosphate in the cytosol. ATP:D-glycero-beta-D-manno-heptose 7-phosphate 1-phosphotransferase (EC 2.7.1.167), no gene assigned.
- H2O + D-Glycero-D-manno-heptose1-7-bisphosphate -> Phosphate + D-Glycero-D-manno-heptose1-phosphate in the cytosol. D-glycero-beta-D-manno-heptose 1,7-bisphosphate 7-phosphohydrolase (EC 3.1.3.82), encoded by SHEW_RS12215.
- ATP + D-Glycero-D-manno-heptose1-phosphate -> PPi + ADP-D-glycero-D-manno-heptose in the cytosol. ATP:D-glycero-beta-D-manno-heptose 1-phosphate adenylyltransferase (EC 2.7.7.70), no gene assigned.
- ADP-D-glycero-D-manno-heptose <-> ADP-L-glycero-D-manno-heptose in the cytosol. ADP-D-glycero-D-manno-heptose 6-epimerase (EC 5.1.3.20), encoded by SHEW_RS19135.